A KEGG organism pathway
Organism: Litorilituus sediminis (Prokaryotes > Bacteria > other Gammaproteobacteria > Litorilituus)
Derived from the reference map by orthology, which does not show that the pathway is active here.
Only part of this genome's gene assignments is listed here.

Reaction sequence 1:
1) Pyruvate => (S)-2-Acetolactate. (S)-2-Acetolactate + CO2 <=> 2 Pyruvate (R00226, EC 2.2.1.6). Catalysed by acetolactate synthase I/II/III large subunit: EMK97_04455, EMK97_10430, EMK97_15360, EMK97_16465; acetolactate synthase I/III small subunit: ilvN (EMK97_04460); acetolactate synthase II small subunit: ilvM (EMK97_10435).
2) (S)-2-Acetolactate <=> 3-Hydroxy-3-methyl-2-oxobutanoic acid (R05071, EC 1.1.1.86). Catalysed by ketol-acid reductoisomerase: EMK97_10415.
3) 3-Hydroxy-3-methyl-2-oxobutanoic acid => (R)-2,3-Dihydroxy-3-methylbutanoate. (R)-2,3-Dihydroxy-3-methylbutanoate + NADP+ <=> 3-Hydroxy-3-methyl-2-oxobutanoic acid + NADPH + H+ (R04440, EC 1.1.1.86). Catalysed by ketol-acid reductoisomerase: EMK97_10415.
Alternative to steps 2-3: (S)-2-Acetolactate => (R)-2,3-Dihydroxy-3-methylbutanoate. (R)-2,3-Dihydroxy-3-methylbutanoate + NADP+ <=> (S)-2-Acetolactate + NADPH + H+ (R04439, EC 1.1.1.86). Catalysed by ketol-acid reductoisomerase: EMK97_10415.
4) (R)-2,3-Dihydroxy-3-methylbutanoate => 3-Methyl-2-oxobutanoic acid. (R)-2,3-Dihydroxy-3-methylbutanoate <=> 3-Methyl-2-oxobutanoic acid + H2O (R04441, EC 4.2.1.9). Catalysed by dihydroxy-acid dehydratase: EMK97_10445.
5) 3-Methyl-2-oxobutanoic acid <=> L-Valine. L-Valine + 2-Oxoglutarate <=> 3-Methyl-2-oxobutanoic acid + L-Glutamate (R01214, EC 2.6.1.42). Catalysed by branched-chain amino acid aminotransferase: EMK97_10440.
6) New starting compound: 2-Oxobutanoate => (S)-2-Aceto-2-hydroxybutanoate. Pyruvate + 2-Oxobutanoate <=> (S)-2-Aceto-2-hydroxybutanoate + CO2 (R08648, EC 2.2.1.6). Catalysed by acetolactate synthase I/II/III large subunit: EMK97_04455, EMK97_10430, EMK97_15360, EMK97_16465; acetolactate synthase I/III small subunit: ilvN; acetolactate synthase II small subunit: ilvM.
7) (S)-2-Aceto-2-hydroxybutanoate <=> (R)-3-Hydroxy-3-methyl-2-oxopentanoate (R05069, EC 1.1.1.86). Catalysed by ketol-acid reductoisomerase: EMK97_10415.
8) (R)-3-Hydroxy-3-methyl-2-oxopentanoate => (R)-2,3-Dihydroxy-3-methylpentanoate. (R)-2,3-Dihydroxy-3-methylpentanoate + NADP+ <=> (R)-3-Hydroxy-3-methyl-2-oxopentanoate + NADPH + H+ (R05068, EC 1.1.1.86). Catalysed by ketol-acid reductoisomerase: EMK97_10415.
9) (R)-2,3-Dihydroxy-3-methylpentanoate => (S)-3-Methyl-2-oxopentanoic acid. (R)-2,3-Dihydroxy-3-methylpentanoate <=> (S)-3-Methyl-2-oxopentanoic acid + H2O (R05070, EC 4.2.1.9). Catalysed by dihydroxy-acid dehydratase: EMK97_10445.
10) (S)-3-Methyl-2-oxopentanoic acid <=> L-Isoleucine. L-Isoleucine + 2-Oxoglutarate <=> (S)-3-Methyl-2-oxopentanoic acid + L-Glutamate (R02199, EC 2.6.1.42). Catalysed by branched-chain amino acid aminotransferase: EMK97_10440.

Reaction sequence 2:
1) Oxaloacetate + Acetyl-CoA => Citrate. Citrate + CoA <=> Acetyl-CoA + H2O + Oxaloacetate (R00351, EC 2.3.3.1, 2.3.3.5). Catalysed by citrate synthase: EMK97_03950, EMK97_16475; 2-methylcitrate synthase: EMK97_02590.
2) Citrate => Isocitrate. Citrate <=> cis-Aconitate + H2O (R01325, EC 4.2.1.3). Catalysed by aconitate hydratase 2 / 2-methylisocitrate dehydratase: acnB (EMK97_10140), EMK97_10145. Then: Isocitrate <=> cis-Aconitate + H2O (R01900, EC 4.2.1.3). Catalysed by aconitate hydratase 2 / 2-methylisocitrate dehydratase: acnB, EMK97_10145. Alternatively: Citrate <=> Isocitrate (R01324, EC 4.2.1.3). Catalysed by aconitate hydratase 2 / 2-methylisocitrate dehydratase: acnB, EMK97_10145.
3) Isocitrate => 2-Oxoglutarate. Isocitrate + NADP+ <=> Oxalosuccinate + NADPH + H+ (R01899, EC 1.1.1.42). Catalysed by isocitrate dehydrogenase: EMK97_00950, EMK97_00955. Then: Oxalosuccinate <=> 2-Oxoglutarate + CO2 (R00268, EC 1.1.1.42). Catalysed by isocitrate dehydrogenase: EMK97_00950, EMK97_00955. Alternatively: Isocitrate + NADP+ <=> 2-Oxoglutarate + CO2 + NADPH + H+ (R00267, EC 1.1.1.42). Catalysed by isocitrate dehydrogenase: EMK97_00950, EMK97_00955. Alternatively: Isocitrate + NAD+ <=> 2-Oxoglutarate + CO2 + NADH + H+ (R00709, EC 1.1.1.41). Catalysed by isocitrate dehydrogenase (NAD+): EMK97_18545.

Reaction sequence 3:
1) L-Glutamate => N-Acetyl-L-glutamate. Acetyl-CoA + L-Glutamate <=> CoA + N-Acetyl-L-glutamate (R00259, EC 2.3.1.1). Catalysed by argininosuccinate lyase / amino-acid N-acetyltransferase: EMK97_09180; amino-acid N-acetyltransferase: EMK97_09175.
2) N-Acetyl-L-glutamate => N-Acetyl-L-glutamate 5-phosphate. ATP + N-Acetyl-L-glutamate <=> ADP + N-Acetyl-L-glutamate 5-phosphate (R02649, EC 2.7.2.8). Catalysed by acetylglutamate kinase: argB (EMK97_09195), argB (EMK97_14020).
3) N-Acetyl-L-glutamate 5-phosphate => N-Acetyl-L-glutamate 5-semialdehyde. N-Acetyl-L-glutamate 5-semialdehyde + Orthophosphate + NADP+ <=> N-Acetyl-L-glutamate 5-phosphate + NADPH + H+ (R03443, EC 1.2.1.38). Catalysed by N-acetyl-gamma-glutamyl-phosphate reductase: EMK97_09200.
4) N-Acetyl-L-glutamate 5-semialdehyde => N-Acetylornithine. N-Acetylornithine + 2-Oxoglutarate <=> N-Acetyl-L-glutamate 5-semialdehyde + L-Glutamate (R02283, EC 2.6.1.11). Catalysed by acetylornithine/N-succinyldiaminopimelate aminotransferase: EMK97_14045.
5) N-Acetylornithine => L-Ornithine. N-Acetylornithine + H2O <=> Acetate + L-Ornithine (R00669, EC 3.5.1.16). Catalysed by acetylornithine deacetylase: EMK97_09205.

Reaction sequence 4:
1) 3-Methyl-2-oxobutanoic acid + Acetyl-CoA => alpha-Isopropylmalate. alpha-Isopropylmalate + CoA <=> Acetyl-CoA + 3-Methyl-2-oxobutanoic acid + H2O (R01213, EC 2.3.3.13). Catalysed by 2-isopropylmalate synthase: EMK97_07970.
2) alpha-Isopropylmalate => (2R,3S)-3-Isopropylmalate. alpha-Isopropylmalate <=> 2-Isopropylmaleate + H2O (R03968, EC 4.2.1.33). Catalysed by 3-isopropylmalate/(R)-2-methylmalate dehydratase large subunit: leuC (EMK97_07980); 3-isopropylmalate/(R)-2-methylmalate dehydratase small subunit: leuD (EMK97_07985). Then: (2R,3S)-3-Isopropylmalate <=> 2-Isopropylmaleate + H2O (R04001, EC 4.2.1.33). Catalysed by 3-isopropylmalate/(R)-2-methylmalate dehydratase large subunit: leuC; 3-isopropylmalate/(R)-2-methylmalate dehydratase small subunit: leuD.
3) (2R,3S)-3-Isopropylmalate => 4-Methyl-2-oxopentanoate. (2R,3S)-3-Isopropylmalate + NAD+ <=> (2S)-2-Isopropyl-3-oxosuccinate + NADH + H+ (R04426, EC 1.1.1.85). Catalysed by 3-isopropylmalate dehydrogenase: leuB (EMK97_07975). Then: 4-Methyl-2-oxopentanoate + CO2 <=> (2S)-2-Isopropyl-3-oxosuccinate (R01652). Non-enzymatic.

Reaction sequence 5 (genes listed for only part of it):
1) Pyruvate => (R)-2-Methylmalate. Reaction R07399.
2) (R)-2-Methylmalate => 2-Methylmaleate. (R)-2-Methylmalate <=> 2-Methylmaleate + H2O (R03896, EC 4.2.1.35). Catalysed by 3-isopropylmalate/(R)-2-methylmalate dehydratase large subunit: leuC; 3-isopropylmalate/(R)-2-methylmalate dehydratase small subunit: leuD.
3) 2-Methylmaleate => D-erythro-3-Methylmalate. 2-Methylmaleate + H2O <=> D-erythro-3-Methylmalate (R03898, EC 4.2.1.35). Catalysed by 3-isopropylmalate/(R)-2-methylmalate dehydratase large subunit: leuC; 3-isopropylmalate/(R)-2-methylmalate dehydratase small subunit: leuD.
4) D-erythro-3-Methylmalate => 2-Oxobutanoate. 2-Oxobutanoate + CO2 + NADH + H+ <=> D-erythro-3-Methylmalate + NAD+ (R00994, EC 1.1.1.85). Catalysed by 3-isopropylmalate dehydrogenase: leuB.

Further reactions:
L-Aspartate => 4-Phospho-L-aspartate. ATP + L-Aspartate <=> ADP + 4-Phospho-L-aspartate (R00480, EC 2.7.2.4). Catalysed by aspartate kinase: lysC (EMK97_01390).
4-Phospho-L-aspartate => L-Aspartate 4-semialdehyde. L-Aspartate 4-semialdehyde + Orthophosphate + NADP+ <=> 4-Phospho-L-aspartate + NADPH + H+ (R02291, EC 1.2.1.11). Catalysed by aspartate-semialdehyde dehydrogenase: EMK97_17540.
2-Oxoglutarate <=> L-Glutamate. L-Alanine + 2-Oxoglutarate <=> Pyruvate + L-Glutamate (R00258, EC 2.6.1.2). Catalysed by alanine-synthesizing transaminase: EMK97_03575.
Links 2-Oxoglutarate + L-Phenylalanine and L-Glutamate + Phenylpyruvate. L-Phenylalanine + 2-Oxoglutarate <=> Phenylpyruvate + L-Glutamate (R00694, EC 2.6.1.1). Catalysed by aspartate aminotransferase: EMK97_11920.
Links 2-Oxoglutarate + L-Tyrosine and L-Glutamate + 3-(4-Hydroxyphenyl)pyruvate. L-Tyrosine + 2-Oxoglutarate <=> 3-(4-Hydroxyphenyl)pyruvate + L-Glutamate (R00734, EC 2.6.1.1). Catalysed by aspartate aminotransferase: EMK97_11920.
2-Oxoglutarate => Succinyl-CoA. 2-Oxoglutarate + CoA + NAD+ <=> Succinyl-CoA + CO2 + NADH + H+ (R08549, EC 1.2.1.105). Catalysed by 2-oxoglutarate dehydrogenase E1 component: sucA (EMK97_03925); dihydrolipoyl dehydrogenase: lpdA (EMK97_10230); 2-oxoglutarate dehydrogenase E2 component (dihydrolipoamide succinyltransferase): odhB (EMK97_03920).
2-Oxoadipate => Glutaryl-CoA. 2-Oxoadipate + CoA + NAD+ <=> Glutaryl-CoA + CO2 + NADH + H+ (R01933, EC 1.2.1.-). Catalysed by dihydrolipoyl dehydrogenase: lpdA; 2-oxoglutarate dehydrogenase E2 component (dihydrolipoamide succinyltransferase): odhB.
Pyruvate => Acetyl-CoA. Pyruvate + CoA + NAD+ <=> Acetyl-CoA + CO2 + NADH + H+ (R00209, EC 1.2.1.104). Catalysed by pyruvate dehydrogenase E1 component: aceE (EMK97_10240); dihydrolipoyl dehydrogenase: lpdA; pyruvate dehydrogenase E2 component (dihydrolipoyllysine-residue acetyltransferase): aceF (EMK97_10235).
3-Methyl-2-oxobutanoic acid => 2-Methylpropanoyl-CoA. 3-Methyl-2-oxobutanoic acid + CoA + NAD+ <=> 2-Methylpropanoyl-CoA + CO2 + NADH + H+ (R01210, EC 1.2.1.25). Catalysed by 2-oxoisovalerate dehydrogenase E1 component subunit alpha: EMK97_04985; 2-oxoisovalerate dehydrogenase E1 component subunit beta: EMK97_04980; dihydrolipoyl dehydrogenase: lpdA; 2-oxoisovalerate dehydrogenase E2 component (dihydrolipoyl transacylase): EMK97_04975.
2-Oxobutanoate <=> (S)-2-Aminobutanoate. (S)-2-Aminobutanoate + 2-Oxoglutarate <=> 2-Oxobutanoate + L-Glutamate (R10991, EC 2.6.1.42). Catalysed by branched-chain amino acid aminotransferase: EMK97_10440.
(S)-3-Methyl-2-oxopentanoic acid => (S)-2-Methylbutanoyl-CoA. (S)-3-Methyl-2-oxopentanoic acid + CoA + NAD+ <=> (S)-2-Methylbutanoyl-CoA + CO2 + NADH + H+ (R03171, EC 1.2.1.25). Catalysed by 2-oxoisovalerate dehydrogenase E1 component subunit alpha: EMK97_04985; 2-oxoisovalerate dehydrogenase E1 component subunit beta: EMK97_04980; dihydrolipoyl dehydrogenase: lpdA; 2-oxoisovalerate dehydrogenase E2 component (dihydrolipoyl transacylase): EMK97_04975.
Oxaloacetate <=> L-Aspartate. L-Aspartate + 2-Oxoglutarate <=> Oxaloacetate + L-Glutamate (R00355, EC 2.6.1.1). Catalysed by aspartate aminotransferase: EMK97_11920.
alpha-Isopropylmalate => (2R,3S)-3-Isopropylmalate. (2R,3S)-3-Isopropylmalate <=> alpha-Isopropylmalate (R10170, EC 4.2.1.33). Catalysed by 3-isopropylmalate/(R)-2-methylmalate dehydratase large subunit: leuC; 3-isopropylmalate/(R)-2-methylmalate dehydratase small subunit: leuD.
(2R,3S)-3-Isopropylmalate => 4-Methyl-2-oxopentanoate. (2R,3S)-3-Isopropylmalate + NAD+ <=> 4-Methyl-2-oxopentanoate + CO2 + NADH + H+ (R10052, EC 1.1.1.85). Catalysed by 3-isopropylmalate dehydrogenase: leuB.
4-Methyl-2-oxopentanoate <=> L-Leucine. L-Leucine + 2-Oxoglutarate <=> 4-Methyl-2-oxopentanoate + L-Glutamate (R01090, EC 2.6.1.42). Catalysed by branched-chain amino acid aminotransferase: EMK97_10440.
4-Methyl-2-oxopentanoate => 3-Methylbutanoyl-CoA. 4-Methyl-2-oxopentanoate + CoA + NAD+ <=> 3-Methylbutanoyl-CoA + CO2 + NADH + H+ (R01651, EC 1.2.1.25). Catalysed by 2-oxoisovalerate dehydrogenase E1 component subunit alpha: EMK97_04985; 2-oxoisovalerate dehydrogenase E1 component subunit beta: EMK97_04980; dihydrolipoyl dehydrogenase: lpdA; 2-oxoisovalerate dehydrogenase E2 component (dihydrolipoyl transacylase): EMK97_04975.
L-Alanine <=> Pyruvate. L-Alanine + Glyoxylate <=> Pyruvate + Glycine (R00369, EC 2.6.1.44). Catalysed by alanine-glyoxylate transaminase / serine-glyoxylate transaminase / serine-pyruvate transaminase: EMK97_04085.
2-(2'-Methylthio)ethylmalic acid <=> 3-(2'-Methylthio)ethylmalic acid (R08620, EC 4.2.1.170). Catalysed by 3-isopropylmalate/(R)-2-methylmalate dehydratase large subunit: leuC.
Links 2-Oxo-5-methylthiopentanoic acid and Homomethionine. 2-Oxo-5-methylthiopentanoic acid + L-Amino acid <=> Homomethionine + 2-Oxo acid (R08622, EC 2.6.1.-). Catalysed by branched-chain amino acid aminotransferase: EMK97_10440.
2-(3'-Methylthio)propylmalic acid <=> 3-(3'-Methylthio)propylmalic acid (R08624, EC 4.2.1.170). Catalysed by 3-isopropylmalate/(R)-2-methylmalate dehydratase large subunit: leuC.
Links 2-Oxo-6-methylthiohexanoic acid and Dihomomethionine. 2-Oxo-6-methylthiohexanoic acid + L-Amino acid <=> Dihomomethionine + 2-Oxo acid (R08626, EC 2.6.1.-). Catalysed by branched-chain amino acid aminotransferase: EMK97_10440.
2-(4'-Methylthio)butylmalic acid <=> 3-(4'-Methylthio)butylmalic acid (R08628, EC 4.2.1.170). Catalysed by 3-isopropylmalate/(R)-2-methylmalate dehydratase large subunit: leuC.
2-(5'-Methylthio)pentylmalic acid <=> 3-(5'-Methylthio)pentylmalic acid (R08634, EC 4.2.1.170). Catalysed by 3-isopropylmalate/(R)-2-methylmalate dehydratase large subunit: leuC.
2-(6'-Methylthio)hexylmalic acid <=> 3-(6'-Methylthio)hexylmalic acid (R08641, EC 4.2.1.170). Catalysed by 3-isopropylmalate/(R)-2-methylmalate dehydratase large subunit: leuC.
2-(7'-Methylthio)heptylmalic acid <=> 3-(7'-Methylthio)heptylmalic acid (R08645, EC 4.2.1.170). Catalysed by 3-isopropylmalate/(R)-2-methylmalate dehydratase large subunit: leuC.

The pathway described above: 2-Oxocarboxylic acid metabolism - Litorilituus sediminis
KEGG pathway lsd01210
Class: Pathway map

2-Oxocarboxylic acids, also called 2-oxo acids and alpha-keto acids, are the most elementary set of metabolites that includes pyruvate (2-oxopropanoate), 2-oxobutanoate, oxaloacetate (2-oxosuccinate) and 2-oxoglutarate. This diagram illustrates the architecture of chain extension and modification reaction modules for 2-oxocarboxylic acids. The chain extension module RM001 is a tricarboxylic pathway where acetyl-CoA derived carbon is used to extend the chain length by one. The chain modification modules RM002 (including RM032) and RM033, together with a reductive amination step (RC00006 or RC00036), generate basic and branched-chain amino acids, respectively. The modification module RM030 is used in the biosynthesis of glucosinolates, a class of plant secondary metabolites, for conversion to oxime followed by addition of thio-glucose moiety. Furthermore, the chain extension from 2-oxoadipate to 2-oxosuberate is followed by coenzyme B biosynthesis in methonogenic archaea.

Modules complete in this genome:
Valine/isoleucine biosynthesis, pyruvate => valine / 2-oxobutanoate => isoleucine (M00019)
Ornithine biosynthesis, glutamate => ornithine (M00028)
Citrate cycle, first carbon oxidation, oxaloacetate => 2-oxoglutarate (M00010)
Citrate cycle, second carbon oxidation, 2-oxoglutarate => oxaloacetate (M00011)
Leucine biosynthesis, 2-oxoisovalerate => 2-oxoisocaproate (M00432)
Pyruvate oxidation, pyruvate => acetyl-CoA (M00307)
